One subsystem of AGORA2 Helicobacter pylori CPY6311, a genome-scale metabolic model of Helicobacter pylori CPY6311, version 2.01: 10 reactions and 12 genes.
Reactions are grouped by the subsystem they have in other AGORA2 strains.

1. 3-deoxy-D-arabino-heptulosonate 7-phosphate synthetase, EC 4.1.2.15
   D-Erythrose 4-phosphate + H2O + Phosphoenolpyruvate => 2-Dehydro-3-deoxy-D-arabino-heptonate 7-phosphate + phosphate  (cytoplasm)
   Genes: DV50_RS03180 and unknown genes

2. 3-dehydroquinate synthase, EC 4.2.3.4
   2-Dehydro-3-deoxy-D-arabino-heptonate 7-phosphate => 3-Dehydroquinate + phosphate  (cytoplasm)
   Genes: WP_001156115.1 or DV50_RS03905

3. 3-dehydroquinate dehydratase, irreversible, EC 4.2.1.10
   3-Dehydroquinate => 3-Dehydroshikimate + H2O  (cytoplasm)
   Genes: DV50_RS04525 or aroQ [WP_000699289.1]

4. shikimate dehydrogenase, EC 1.1.1.25
   3-Dehydroshikimate + H+ + NADPH <=> NADP+ + Shikimate  (cytoplasm)
   Genes: DV50_RS08295 or WP_000769652.1

5. shikimate kinase, EC 2.7.1.71
   ATP + Shikimate => ADP + H+ + Shikimate 5-phosphate  (cytoplasm)
   Genes: 992022.3.188_1.peg

6. 3-phosphoshikimate 1-carboxyvinyltransferase, EC 2.5.1.19
   Phosphoenolpyruvate + Shikimate 5-phosphate <=> 5-O-(1-Carboxyvinyl)-3-phosphoshikimate + phosphate  (cytoplasm)
   Genes: 992022.3.1066_6.peg

7. chorismate synthase, EC 4.2.3.5
   5-O-(1-Carboxyvinyl)-3-phosphoshikimate => chorismate + phosphate  (cytoplasm)
   Genes: 992022.3.690_9.peg

8. chorismate mutase, EC 5.4.99.5
   chorismate => Prephenate  (cytoplasm)
   Genes: 992022.3.328_10.peg or 992022.3.698_10_21.peg

9. L-arogenate:2-oxoglutarate aminotransferase, EC 2.6.1.57
   L-Arogenate + Oxaloacetate <=> L-aspartate + Prephenate  (cytoplasm)
   Genes: 992022.3.698_10_21.peg

10. Phenylalanine Transaminase, EC 2.6.1.1, 2.6.1.42, 2.6.1.5, 2.6.1.57, 2.6.1.58, 2.6.1.9
   2-Oxoglutarate + L-phenylalanine <=> L-glutamate + keto-phenylpyruvate  (cytoplasm)
   Genes: 992022.3.698_10_21.peg

Subsystem: Phenylalanine metabolism